# Cardiolipin Biosynthesis CL(a-13:0/17:0/i-20:0/a-25:0) (SMP0664900)

Organism: Rattus norvegicus
Category: Metabolite Pathway / Metabolic
Propagated by homology from SMP0224389

## Description
Cardiolipin (CL) is an important component of the inner mitochondrial membrane where it constitutes about 20% of the total lipid composition. It is essential for the optimal function of numerous enzymes that are involved in mitochondrial energy metabolism (Wikipedia). Cardiolipin biosynthesis occurs mainly in the mitochondria, but there also exists an alternative synthesis route for CDP-diacylglycerol that takes place in the endoplasmic reticulum. This second route may supplement this pathway. All membrane-localized enzymes are coloured dark green in the image. First, dihydroxyacetone phosphate (or glycerone phosphate) from glycolysis is used by the cytosolic enzyme glycerol-3-phosphate dehydrogenase [NAD(+)] to synthesize sn-glycerol 3-phosphate. Second, the mitochondrial outer membrane enzyme glycerol-3-phosphate acyltransferase esterifies an acyl-group to the sn-1 position of sn-glycerol 3-phosphate to form 1-acyl-sn-glycerol 3-phosphate (lysophosphatidic acid or LPA). Third, the enzyme 1-acyl-sn-glycerol-3-phosphate acyltransferase converts LPA into phosphatidic acid (PA or 1,2-diacyl-sn-glycerol 3-phosphate) by esterifying an acyl-group to the sn-2 position of the glycerol backbone. PA is then transferred to the inner mitochondrial membrane to continue cardiolipin synthesis. Fourth, magnesium-dependent phosphatidate cytidylyltransferase catalyzes the conversion of PA into CDP-diacylglycerol. Fifth, CDP-diacylglycerol--glycerol-3-phosphate 3-phosphatidyltransferase synthesizes phosphatidylglycerophosphate (PGP). Sixth, phosphatidylglycerophosphatase and protein-tyrosine phosphatase dephosphorylates PGP to form phosphatidylglycerol (PG). Last, cardiolipin synthase catalyzes the synthesis of cardiolipin by transferring a phosphatidyl group from a second CDP-diacylglycerol to PG. It requires a divalent metal cation cofactor.

## References
PMID 15057822, PMID 22673903, PMID 15489334, PMID 15632090